Histidine metabolism - Haemophilus influenzae F3047 (nontypeable)
KEGG pathway hil00340
Organism: Haemophilus influenzae F3047 (nontypeable) (Prokaryotes > Bacteria > other Gammaproteobacteria > Haemophilus)
Derived from the reference map by orthology, which does not show that the pathway is active here.
Class: Metabolism > Amino acid metabolism

[Histidine biosynthesis, PRPP => histidine (module M00026, complete in this genome)]
1. 5-Phospho-alpha-D-ribose 1-diphosphate <=> 1-(5-Phospho-D-ribosyl)-ATP. 1-(5-Phospho-D-ribosyl)-ATP + Diphosphate <=> ATP + 5-Phospho-alpha-D-ribose 1-diphosphate (R01071, EC 2.4.2.17). Catalysed by ATP phosphoribosyltransferase: HICON_09460.
2. 1-(5-Phospho-D-ribosyl)-ATP => Phosphoribosyl-AMP. 1-(5-Phospho-D-ribosyl)-ATP + H2O <=> Phosphoribosyl-AMP + Diphosphate (R04035, EC 3.6.1.31). Catalysed by phosphoribosyl-AMP cyclohydrolase / phosphoribosyl-ATP pyrophosphohydrolase: HICON_09390.
3. Phosphoribosyl-AMP => 5-(5-Phospho-D-ribosylaminoformimino)-1-(5-phosphoribosyl)-imidazole-4-carboxamide. Phosphoribosyl-AMP + H2O <=> 5-(5-Phospho-D-ribosylaminoformimino)-1-(5-phosphoribosyl)-imidazole-4-carboxamide (R04037, EC 3.5.4.19). Catalysed by phosphoribosyl-AMP cyclohydrolase / phosphoribosyl-ATP pyrophosphohydrolase: HICON_09390.
4. 5-(5-Phospho-D-ribosylaminoformimino)-1-(5-phosphoribosyl)-imidazole-4-carboxamide <=> N-(5'-Phospho-D-1'-ribulosylformimino)-5-amino-1-(5''-phospho-D-ribosyl)-4-imidazolecarboxamide (R04640, EC 5.3.1.16). Catalysed by phosphoribosylformimino-5-aminoimidazole carboxamide ribotide isomerase: HICON_09410.
5. N-(5'-Phospho-D-1'-ribulosylformimino)-5-amino-1-(5''-phospho-D-ribosyl)-4-imidazolecarboxamide => D-erythro-1-(Imidazol-4-yl)glycerol 3-phosphate. N-(5'-Phospho-D-1'-ribulosylformimino)-5-amino-1-(5''-phospho-D-ribosyl)-4-imidazolecarboxamide + L-Glutamine <=> D-erythro-1-(Imidazol-4-yl)glycerol 3-phosphate + 1-(5'-Phosphoribosyl)-5-amino-4-imidazolecarboxamide + L-Glutamate (R04558, EC 4.3.2.10). Catalysed by imidazole glycerol-phosphate synthase subunit HisF: HICON_09400; imidazole glycerol-phosphate synthase subunit HisH: HICON_09420.
6. D-erythro-1-(Imidazol-4-yl)glycerol 3-phosphate => 3-(Imidazol-4-yl)-2-oxopropyl phosphate. D-erythro-1-(Imidazol-4-yl)glycerol 3-phosphate <=> 3-(Imidazol-4-yl)-2-oxopropyl phosphate + H2O (R03457, EC 4.2.1.19). Catalysed by imidazoleglycerol-phosphate dehydratase / histidinol-phosphatase: HICON_09430.
7. 3-(Imidazol-4-yl)-2-oxopropyl phosphate <=> L-Histidinol phosphate. L-Histidinol phosphate + 2-Oxoglutarate <=> 3-(Imidazol-4-yl)-2-oxopropyl phosphate + L-Glutamate (R03243, EC 2.6.1.9). Catalysed by histidinol-phosphate aminotransferase: HICON_09440, HICON_01280.
8. L-Histidinol phosphate => L-Histidinol. L-Histidinol phosphate + H2O <=> L-Histidinol + Orthophosphate (R03013, EC 3.1.3.15). Catalysed by imidazoleglycerol-phosphate dehydratase / histidinol-phosphatase: HICON_09430.
9. L-Histidinol => L-Histidinal. L-Histidinol + NAD+ <=> L-Histidinal + NADH + H+ (R03012, EC 1.1.1.23). Catalysed by histidinol dehydrogenase: HICON_09450.
10. L-Histidinal => L-Histidine. L-Histidinal + H2O + NAD+ <=> L-Histidine + NADH + H+ (R01163, EC 1.1.1.23). Catalysed by histidinol dehydrogenase: HICON_09450.

[Further reactions]
- L-Histidine => Histamine. L-Histidine <=> Histamine + CO2 (R01167, EC 4.1.1.22). Catalysed by histidine decarboxylase: HICON_08330.

[Modules complete in this genome]
- Histidine biosynthesis, PRPP => histidine (M00026)
